EMBL GEMs Eubacterium cellulosolvens 6: Pyrimidine catabolism
Organism: Eubacterium cellulosolvens 6
3 reactions and 2 genes.
The model file names no subsystems; reactions are grouped by the subsystem or pathway that their identifiers have in BiGG, VMH, KEGG or MetaCyc, so a group may be only a fragment of its pathway.

1. Dihydropyrimidinase (5,6-dihydrouracil) (DHPM1), EC 3.5.2.2
   5,6-dihydrouracil + H2O → H+ + N-Carbamoyl-beta-alanine  (cytosol)

2. B-ureidopropionase (UPPN), EC 3.5.1.6
   2 H+ + H2O + N-Carbamoyl-beta-alanine → Beta-Alanine + CO2 + Ammonium  (cytosol)
   Genes: WP_004604200.1

3. Dihydrouracil dehydrogenase (NADP) (DURAD), EC 1.3.1.2
   5,6-dihydrouracil + NADP+ ⇌ H+ + NADPH + Uracil  (cytosol)
   Genes: WP_004604199.1

Genes: WP_004604199.1, WP_004604200.1